Pathway: Terpenoid backbone biosynthesis - Streptococcus pneumoniae TCH8431/19A (serotype 19A)
KEGG pathway snc00900
Organism: Streptococcus pneumoniae TCH8431/19A (serotype 19A) (Prokaryotes > Bacteria > Bacilli > Streptococcus)
Derived from the reference map by orthology, which does not show that the pathway is active here.
Class: Metabolism > Metabolism of terpenoids and polyketides

Terpenoids, also known as isoprenoids, are a large class of natural products consisting of isoprene (C5) units. There are two biosynthetic pathways, the mevalonate pathway and the non-mevalonate pathway or the MEP/DOXP pathway, for the terpenoid building blocks: isopentenyl diphosphate (IPP) and dimethylallyl diphosphate (DMAPP). The action of prenyltransferases then generates higher-order building blocks: geranyl diphosphate (GPP), farsenyl diphosphate (FPP), and geranylgeranyl diphosphate (GGPP), which are the precursors of monoterpenoids (C10), sesquiterpenoids (C15), and diterpenoids (C20), respectively. Condensation of these building blocks gives rise to the precursors of sterols (C30) and carotenoids (C40). The MEP/DOXP pathway is absent in higher animals and fungi, but in green plants the MEP/DOXP and mevalonate pathways co-exist in separate cellular compartments. The MEP/DOXP pathway, operating in the plastids, is responsible for the formation of essential oil monoterpenes and linalyl acetate, some sesquiterpenes, diterpenes, and carotenoids and phytol. The mevalonate pathway, operating in the cytosol, gives rise to triterpenes, sterols, and most sesquiterpenes.

[C10-C20 isoprenoid biosynthesis, bacteria (module M00364, complete in this genome)]
1) Dimethylallyl diphosphate + Isopentenyl diphosphate => Geranyl diphosphate. Dimethylallyl diphosphate + Isopentenyl diphosphate <=> Diphosphate + Geranyl diphosphate (R01658, EC 2.5.1.1). Catalysed by geranylgeranyl diphosphate synthase, type II: HMPREF0837_11294.
2) Geranyl diphosphate + Isopentenyl diphosphate => trans,trans-Farnesyl diphosphate. Geranyl diphosphate + Isopentenyl diphosphate <=> Diphosphate + trans,trans-Farnesyl diphosphate (R02003, EC 2.5.1.10). Catalysed by geranylgeranyl diphosphate synthase, type II: HMPREF0837_11294.
3) trans,trans-Farnesyl diphosphate + Isopentenyl diphosphate => Geranylgeranyl diphosphate. trans,trans-Farnesyl diphosphate + Isopentenyl diphosphate <=> Diphosphate + Geranylgeranyl diphosphate (R02061, EC 2.5.1.29). Catalysed by geranylgeranyl diphosphate synthase, type II: HMPREF0837_11294.

[C5 isoprenoid biosynthesis, mevalonate pathway (module M00095, partly present)]
1) Acetyl-CoA <=> Acetoacetyl-CoA. Reaction R00238. No gene is listed for this step.
2) Acetoacetyl-CoA + Acetyl-CoA => (S)-3-Hydroxy-3-methylglutaryl-CoA. (S)-3-Hydroxy-3-methylglutaryl-CoA + CoA <=> Acetyl-CoA + H2O + Acetoacetyl-CoA (R01978, EC 2.3.3.10). Catalysed by hydroxymethylglutaryl-CoA synthase: HMPREF0837_11970.
3) (S)-3-Hydroxy-3-methylglutaryl-CoA => (R)-Mevalonate. Reaction R02082. No gene is listed for this step.
4) (R)-Mevalonate => (R)-5-Phosphomevalonate. ATP + (R)-Mevalonate <=> ADP + (R)-5-Phosphomevalonate (R02245, EC 2.7.1.36). Catalysed by mevalonate kinase: mvk (HMPREF0837_10679).
5) (R)-5-Phosphomevalonate => (R)-5-Diphosphomevalonate. ATP + (R)-5-Phosphomevalonate <=> ADP + (R)-5-Diphosphomevalonate (R03245, EC 2.7.4.2). Catalysed by phosphomevalonate kinase: HMPREF0837_10681.
6) (R)-5-Diphosphomevalonate => Isopentenyl diphosphate. ATP + (R)-5-Diphosphomevalonate <=> ADP + Orthophosphate + Isopentenyl diphosphate + CO2 (R01121, EC 4.1.1.33). Catalysed by diphosphomevalonate decarboxylase: mvaD (HMPREF0837_10680).
7) Isopentenyl diphosphate <=> Dimethylallyl diphosphate (R01123, EC 5.3.3.2). Catalysed by isopentenyl-diphosphate Delta-isomerase: fni (HMPREF0837_10682).

[Further reactions]
* (S)-3-Hydroxy-3-methylglutaryl-CoA <=> (R)-Mevalonate. (R)-Mevalonate + CoA + 2 NAD+ <=> (S)-3-Hydroxy-3-methylglutaryl-CoA + 2 NADH + 2 H+ (R02081, EC 1.1.1.88). Catalysed by hydroxymethylglutaryl-CoA reductase: HMPREF0837_11969.
* trans,trans-Farnesyl diphosphate => di-trans,poly-cis-Undecaprenyl diphosphate. trans,trans-Farnesyl diphosphate + 8 Isopentenyl diphosphate <=> di-trans,poly-cis-Undecaprenyl diphosphate + 8 Diphosphate (R06447, EC 2.5.1.31). Catalysed by undecaprenyl diphosphate synthase: uppS (HMPREF0837_10577).

[Compounds on the reference map, across all species]
Pyruvate; Acetyl-CoA; D-Glyceraldehyde 3-phosphate; Isopentenyl diphosphate; Dimethylallyl diphosphate; Acetoacetyl-CoA; Geranyl diphosphate; Geranylgeranyl diphosphate; (S)-3-Hydroxy-3-methylglutaryl-CoA; (R)-Mevalonate; trans,trans-Farnesyl diphosphate; (R)-5-Phosphomevalonate; (2E,6E)-Farnesol; (R)-5-Diphosphomevalonate; all-trans-Hexaprenyl diphosphate; cis-1,4-Polyisoprene; 2-trans,6-trans-Farnesal; all-trans-Nonaprenyl diphosphate; all-trans-Octaprenyl diphosphate; all-trans-Heptaprenyl diphosphate; Protein C-terminal S-farnesyl-L-cysteine; di-trans,poly-cis-Undecaprenyl diphosphate; Protein C-terminal S-farnesyl-L-cysteine methyl ester; Phytyl diphosphate; ditrans,polycis-Polyprenyl diphosphate; Polyprenol; 2-C-Methyl-D-erythritol 4-phosphate; 4-(Cytidine 5'-diphospho)-2-C-methyl-D-erythritol; 2-Phospho-4-(cytidine 5'-diphospho)-2-C-methyl-D-erythritol; 1-Deoxy-D-xylulose 5-phosphate; 2-C-Methyl-D-erythritol 2,4-cyclodiphosphate; 1-Hydroxy-2-methyl-2-butenyl 4-diphosphate; Isoprene; 2-cis,6-trans-Farnesyl diphosphate; all-trans-Decaprenyl diphosphate; trans,octacis-Decaprenyl diphosphate; Farnesylcysteine; 2-cis,6-cis-Farnesyl diphosphate; tritrans,heptacis-Undecaprenyl diphosphate; trans,polycis-Polyprenyl diphosphate; S-Farnesyl protein; trans,trans-Farnesyl phosphate; Isopentenyl phosphate; (R)-Mevalonate 3-phosphate; (R)-Mevalonate 3,5-bisphosphate; trans-Anhydromevalonate 5-phosphate

[Modules complete in this genome]
* C10-C20 isoprenoid biosynthesis, bacteria (M00364)

[Related pathways]
* Glycolysis / Gluconeogenesis; Cysteine and methionine metabolism
